Ruminiclostridium_9 (cgj-tang/MAMBO_MCMC_run): Galactose metabolism
Organism: Acetivibrio thermocellus DSM 2360
4 reactions and 8 genes.
The model file names no subsystems; reactions are grouped by the subsystem or pathway that their identifiers have in BiGG, VMH, KEGG or MetaCyc, so a group may be only a fragment of its pathway.

1. ATP:D-tagatose-6-phosphate 1-phosphotransferase, EC 2.7.1.11, 2.7.1.144, 2.7.1.56
   ATP + D-Tagatose 6-phosphate <=> ADP + H+ + D-Tagatose 1,6-biphosphate  (cytosol_0)
   Genes: ((fig|572545.3.peg.2183) and unknown gene) or (fig|572545.3.peg.1508)

2. UDPglucose 4-epimerase, EC 5.1.3.2
   UDP-glucose <=> UDP-galactose  (cytosol_0)
   Genes: (fig|572545.3.peg.180) or (fig|572545.3.peg.1868) or (fig|572545.3.peg.2638) or (fig|572545.3.peg.2059)

3. Lactose 6-phosphate 6-phosphogalactohydrolase, EC 3.2.1.85
   H2O + Lactose-6-phosphate => beta-D-Glucose + 6-Phospho-D-galactose  (cytosol_0)
   Genes: fig|572545.3.peg.2033

4. 2 dehydro 3 deoxy D galactonate 6 phosphate D glyceraldehyde 3 phosphate lyase pyruvate forming, EC 4.1.2.21, 4.1.2.55
   2-Dehydro-3-deoxy-D-galactonate 6-phosphate <=> Pyruvate + Glyceraldehyde3-phosphate  (cytosol_0)
   Genes: fig|572545.3.peg.247